Cardiolipin Biosynthesis CL(i-15:0/17:0/20:0/20:0) (PW239403)

Organism: Homo sapiens
Category: Metabolic

Summary
Cardiolipin (CL) is an important component of the inner mitochondrial membrane where it constitutes about 20% of the total lipid composition. It is essential for the optimal function of numerous enzymes that are involved in mitochondrial energy metabolism (Wikipedia). Cardiolipin biosynthesis occurs mainly in the mitochondria, but there also exists an alternative synthesis route for CDP-diacylglycerol that takes place in the endoplasmic reticulum. This second route may supplement this pathway. All membrane-localized enzymes are coloured dark green in the image. First, dihydroxyacetone phosphate (or glycerone phosphate) from glycolysis is used by the cytosolic enzyme glycerol-3-phosphate dehydrogenase [NAD(+)] to synthesize sn-glycerol 3-phosphate. Second, the mitochondrial outer membrane enzyme glycerol-3-phosphate acyltransferase esterifies an acyl-group to the sn-1 position of sn-glycerol 3-phosphate to form 1-acyl-sn-glycerol 3-phosphate (lysophosphatidic acid or LPA). Third, the enzyme 1-acyl-sn-glycerol-3-phosphate acyltransferase converts LPA into phosphatidic acid (PA or 1,2-diacyl-sn-glycerol 3-phosphate) by esterifying an acyl-group to the sn-2 position of the glycerol backbone. PA is then transferred to the inner mitochondrial membrane to continue cardiolipin synthesis. Fourth, magnesium-dependent phosphatidate cytidylyltransferase catalyzes the conversion of PA into CDP-diacylglycerol. Fifth, CDP-diacylglycerol--glycerol-3-phosphate 3-phosphatidyltransferase synthesizes phosphatidylglycerophosphate (PGP). Sixth, phosphatidylglycerophosphatase and protein-tyrosine phosphatase dephosphorylates PGP to form phosphatidylglycerol (PG). Last, cardiolipin synthase catalyzes the synthesis of cardiolipin by transferring a phosphatidyl group from a second CDP-diacylglycerol to PG. It requires a divalent metal cation cofactor.

Reactions among these elements
1. Dihydroxyacetone phosphate + NADH => Glycerol 3-phosphate + NAD; enzyme: Glycerol-3-phosphate dehydrogenase [NAD(+)], cytoplasmic (GPD1)
2. Isopentadecanoyl-CoA + Glycerol 3-phosphate => Coenzyme A + LysoPA(i-15:0/0:0); enzyme: Glycerol-3-phosphate acyltransferase

Proteins
Glycerol-3-phosphate dehydrogenase [NAD(+)], cytoplasmic (GPD1, P21695); 1-Acyl-sn-glycerol-3-phosphate acyltransferase epsilon (AGPAT5, Q9NUQ2); Phosphatidate cytidylyltransferase 2 (CDS2, O95674); CDP-diacylglycerol--glycerol-3-phosphate 3-phosphatidyltransferase, mitochondrial (PGS1, Q32NB8); Phosphatidylglycerophosphatase and protein-tyrosine phosphatase 1 (PTPMT1, Q8WUK0); Cardiolipin synthase (CRLS1, Q9UJA2); Glycerol-3-phosphate acyltransferase

Genes in the diagram
GPAM

Metabolites
CDP-DG(20:0/20:0); Coenzyme A; Cytidine monophosphate; Cytidine triphosphate; Dihydroxyacetone phosphate; Glycerol 3-phosphate; Heptadecanoyl-CoA; Hydrogen Ion; Isopentadecanoyl-CoA; LysoPA(i-15:0/0:0); NAD; NADH; PG(16:0/16:0); Phosphate; Pyrophosphate; Water

References
PMID 16678169, PMID 21173190, PMID 22409430, PMID 16460752